Ascorbate and aldarate metabolism in Escherichia coli TW10509
Subsystem of AGORA2 Escherichia coli TW10509, a genome-scale metabolic model of Escherichia coli TW10509, version 2.01. It holds 6 reactions and 4 genes.

reaction | equation | compartment | EC | gene rule | PMID
L-ascorbate 6-phosphate lactonase | L-ascorbate-6-phosphate + Water → 3-keto-L-gulonate-6-phosphate + proton | cytosol | 3.1.1.- | ERFG_RS06540 | -
galactarate dehydratase | D-Galactarate → 5-Dehydro-4-deoxy-D-glucarate + Water | cytosol | 4.2.1.42 | ERFG_RS23730 | -
5-dehydro-4-deoxyglucarate aldolase | 5-Dehydro-4-deoxy-D-glucarate → 2-Hydroxy-3-oxopropanoate + Pyruvate | cytosol | 4.1.2.20 | ERFG_RS23720 | -
2-dehydro-3-deoxyglucarate aldolase (EC 4.1.2.20) | 2-Hydroxy-3-oxopropanoate + Pyruvate ⇌ 2-Dehydro-3-deoxy-D-glucarate | cytosol | 4.1.2.20 | ERFG_RS23720 | -
glucarate dehydratase | D-glucarate(2-) → 5-Dehydro-4-deoxy-D-glucarate + Water | cytosol | 4.2.1.40 | ERFG_RS21890 | -
D-glucarate hydro-lyase | D-glucarate(2-) → 2-Dehydro-3-deoxy-D-glucarate + Water | cytosol | 4.2.1.40 | ERFG_RS21890 | -

Genes: ERFG_RS23720, ERFG_RS06540, ERFG_RS23730, ERFG_RS21890